Cell Wall/Membrane/Envelope Metabolism in an organism or community that the file does not name
Subsystem of SRR9220057.asm1 (Gibbons-Lab/2021_microbiome_course_data), a genome-scale metabolic model of an organism or community that the file does not name. It holds 3 reactions and 3 genes.
The model file names no subsystems; reactions are grouped by the subsystem or pathway that their identifiers have in BiGG, VMH, KEGG or MetaCyc, so a group may be only a fragment of its pathway.

1. Myo-inositol 1-phosphatase
   H2O + 1D-myo-Inositol 1-phosphate => Myo-Inositol + Phosphate  (cytosol)
   Genes: k141_2900_12

2. UDP-N-acetylglucosamine diphosphorylase
   N-Acetyl-D-glucosamine 1-phosphate + UTP + H+ => Diphosphate + UDP-N-acetyl-D-glucosamine  (cytosol)
   Genes: k141_101_17

3. UDP-N-acetylglucosamine 1-carboxyvinyltransferase
   Phosphoenolpyruvate + UDP-N-acetyl-D-glucosamine => Phosphate + UDP-N-acetyl-3-O-(1-carboxyvinyl)-D-glucosamine  (cytosol)
   Genes: k141_770_34